Fatty acid elongation in Saccharomyces cerevisiae S288C
Subsystem of ecYeastGEM_HiT (SysBioChalmers/workshops), a genome-scale metabolic model of Saccharomyces cerevisiae S288C. It holds 54 reactions and 8 genes.

1. peroxisomal acyl-CoA thioesterase (No1) (r_0844No1)
   decanoyl-CoA [peroxisome] + H2O [peroxisome] + 3.1214e-06 prot_P41903 [cytoplasm] -> CoA [peroxisome] + decanoate [peroxisome] + H+ [peroxisome]
   Genes: TES1

2. peroxisomal acyl-CoA thioesterase (No1) (r_0845No1)
   H2O [peroxisome] + lauroyl-CoA [peroxisome] + 2.7421e-05 prot_P41903 [cytoplasm] -> CoA [peroxisome] + H+ [peroxisome] + laurate [peroxisome]
   Genes: TES1

3. peroxisomal acyl-CoA thioesterase (No1) (r_0847No1)
   H2O [peroxisome] + palmitoyl-CoA [peroxisome] + 0.0075075 prot_P41903 [cytoplasm] -> CoA [peroxisome] + H+ [peroxisome] + palmitate [peroxisome]
   Genes: TES1

4. peroxisomal acyl-CoA thioesterase (No1) (r_0848No1)
   H2O [peroxisome] + myristoyl-CoA [peroxisome] + 3.1214e-06 prot_P41903 [cytoplasm] -> CoA [peroxisome] + H+ [peroxisome] + myristate [peroxisome]
   Genes: TES1

5. peroxisomal acyl-CoA thioesterase (No1) (r_0849No1)
   H2O [peroxisome] + stearoyl-CoA [peroxisome] + 0.01462 prot_P41903 [cytoplasm] -> CoA [peroxisome] + H+ [peroxisome] + stearate [peroxisome]
   Genes: TES1

6. peroxisomal acyl-CoA thioesterase (No1) (r_0850No1)
   H2O [peroxisome] + octanoyl-CoA [peroxisome] + 3.1214e-06 prot_P41903 [cytoplasm] -> CoA [peroxisome] + H+ [peroxisome] + octanoate [peroxisome]
   Genes: TES1

7. enoyl-ACP reductase (butanoyl-ACP) (No1) (r_2151No1)
   H+ [mitochondrion] + NADPH [mitochondrion] + trans-but-2-enoyl-ACP [mitochondrion] + 0.0064599 prot_P38071 [cytoplasm] -> NADP(+) [mitochondrion] + butanoyl-ACP [mitochondrion]
   Genes: ETR1

8. enoyl-ACP reductase (hexanoyl-ACP) (No1) (r_2152No1)
   H+ [mitochondrion] + NADPH [mitochondrion] + trans-hex-2-enoyl-ACP [mitochondrion] + 0.0064599 prot_P38071 [cytoplasm] -> NADP(+) [mitochondrion] + hexanoyl-ACP [mitochondrion]
   Genes: ETR1

9. enoyl-ACP reductase (octanoyl-ACP) (No1) (r_2153No1)
   H+ [mitochondrion] + NADPH [mitochondrion] + trans-oct-2-enoyl-ACP [mitochondrion] + 0.0064599 prot_P38071 [cytoplasm] -> NADP(+) [mitochondrion] + octanoyl-ACP [mitochondrion]
   Genes: ETR1

10. elongase I (3-oxotetradecanoyl-CoA) (No1) (r_2154No1)
   lauroyl-CoA [endoplasmic reticulum membrane] + malonyl-CoA [endoplasmic reticulum membrane] + H+ [endoplasmic reticulum membrane] + 0.00010288 prot_P39540 [cytoplasm] -> CO2 [endoplasmic reticulum membrane] + CoA [endoplasmic reticulum membrane] + 3-oxotetradecanoyl-CoA [endoplasmic reticulum membrane]
   Genes: ELO1

11. B-ketoacyl-CoA reductase ((S)-3-hydroxytetradecanoyl-CoA) (No1) (r_2161No1)
   H+ [endoplasmic reticulum membrane] + 3-oxotetradecanoyl-CoA [endoplasmic reticulum membrane] + NADPH [endoplasmic reticulum membrane] + 2.3641e-06 prot_P38286 [cytoplasm] -> NADP(+) [endoplasmic reticulum membrane] + (S)-3-hydroxytetradecanoyl-CoA [endoplasmic reticulum membrane]
   Genes: IFA38

12. B-hydroxyacyl-CoA dehydratase (trans-tetradec-2-enoyl-CoA) (No1) (r_2168No1)
   (S)-3-hydroxytetradecanoyl-CoA [endoplasmic reticulum membrane] + 2.9551e-10 prot_P40857 [cytoplasm] -> H2O [endoplasmic reticulum membrane] + trans-tetradec-2-enoyl-CoA [endoplasmic reticulum membrane]
   Genes: PHS1

13. trans-2-enoyl-CoA reductase (n-C14:0CoA) (No1) (r_2175No1)
   H+ [endoplasmic reticulum membrane] + NADPH [endoplasmic reticulum membrane] + trans-tetradec-2-enoyl-CoA [endoplasmic reticulum membrane] + 0.0064599 prot_Q99190 [cytoplasm] -> myristoyl-CoA [endoplasmic reticulum membrane] + NADP(+) [endoplasmic reticulum membrane]
   Genes: TSC13

14. elongase I (3-oxopalmitoyl-CoA) (No1) (r_2155No1)
   malonyl-CoA [endoplasmic reticulum membrane] + H+ [endoplasmic reticulum membrane] + myristoyl-CoA [endoplasmic reticulum membrane] + 2.0129e-05 prot_P39540 [cytoplasm] -> CO2 [endoplasmic reticulum membrane] + CoA [endoplasmic reticulum membrane] + 3-oxopalmitoyl-CoA [endoplasmic reticulum membrane]
   Genes: ELO1

15. B-ketoacyl-CoA reductase ((S)-3-hydroxypalmitoyl-CoA) (No1) (r_2162No1)
   H+ [endoplasmic reticulum membrane] + 3-oxopalmitoyl-CoA [endoplasmic reticulum membrane] + NADPH [endoplasmic reticulum membrane] + 2.3641e-06 prot_P38286 [cytoplasm] -> NADP(+) [endoplasmic reticulum membrane] + (S)-3-hydroxypalmitoyl-CoA [endoplasmic reticulum membrane]
   Genes: IFA38

16. B-hydroxyacyl-CoA dehydratase (trans-hexadec-2-enoyl-CoA) (No1) (r_2169No1)
   (S)-3-hydroxypalmitoyl-CoA [endoplasmic reticulum membrane] + 2.9551e-10 prot_P40857 [cytoplasm] -> H2O [endoplasmic reticulum membrane] + trans-hexadec-2-enoyl-CoA [endoplasmic reticulum membrane]
   Genes: PHS1

17. trans-2-enoyl-CoA reductase (n-C16:0CoA) (No1) (r_2176No1)
   H+ [endoplasmic reticulum membrane] + NADPH [endoplasmic reticulum membrane] + trans-hexadec-2-enoyl-CoA [endoplasmic reticulum membrane] + 0.0064599 prot_Q99190 [cytoplasm] -> palmitoyl-CoA [endoplasmic reticulum membrane] + NADP(+) [endoplasmic reticulum membrane]
   Genes: TSC13

18. elongase II (3-oxooctadecanoyl-CoA) (No1) (r_2156No1)
   malonyl-CoA [endoplasmic reticulum membrane] + H+ [endoplasmic reticulum membrane] + palmitoyl-CoA [endoplasmic reticulum membrane] + 0.00010288 prot_P25358 [cytoplasm] -> CO2 [endoplasmic reticulum membrane] + CoA [endoplasmic reticulum membrane] + 3-oxooctadecanoyl-CoA [endoplasmic reticulum membrane]
   Genes: ELO2

19. B-ketoacyl-CoA reductase (3-hydroxyoctadecanoyl-CoA) (No1) (r_2163No1)
   H+ [endoplasmic reticulum membrane] + 3-oxooctadecanoyl-CoA [endoplasmic reticulum membrane] + NADPH [endoplasmic reticulum membrane] + 2.3641e-06 prot_P38286 [cytoplasm] -> NADP(+) [endoplasmic reticulum membrane] + 3-hydroxyoctadecanoyl-CoA [endoplasmic reticulum membrane]
   Genes: IFA38

20. B-hydroxyacyl-CoA dehydratase (trans-octadec-2-enoyl-CoA) (No1) (r_2170No1)
   3-hydroxyoctadecanoyl-CoA [endoplasmic reticulum membrane] + 2.9551e-10 prot_P40857 [cytoplasm] -> H2O [endoplasmic reticulum membrane] + trans-octadec-2-enoyl-CoA [endoplasmic reticulum membrane]
   Genes: PHS1

21. trans-2-enoyl-CoA reductase (n-C18:0CoA) (No1) (r_2177No1)
   H+ [endoplasmic reticulum membrane] + NADPH [endoplasmic reticulum membrane] + trans-octadec-2-enoyl-CoA [endoplasmic reticulum membrane] + 0.0064599 prot_Q99190 [cytoplasm] -> stearoyl-CoA [endoplasmic reticulum membrane] + NADP(+) [endoplasmic reticulum membrane]
   Genes: TSC13

22. elongase II or III (3-oxoicosanoyl-CoA) (arm) (arm_r_2157)
   malonyl-CoA + H+ + stearoyl-CoA -> pmet_r_2157  (endoplasmic reticulum membrane)
   Genes: ELO2 or ELO3

23. elongase II or III (3-oxoicosanoyl-CoA) (No1) (r_2157No1)
   0.00010288 prot_P25358 [cytoplasm] + pmet_r_2157 [endoplasmic reticulum membrane] -> CO2 [endoplasmic reticulum membrane] + CoA [endoplasmic reticulum membrane] + 3-oxoicosanoyl-CoA [endoplasmic reticulum membrane]
   Genes: ELO2

24. B-ketoacyl-CoA reductase (3-hydroxyicosanoyl-CoA) (No1) (r_2164No1)
   H+ [endoplasmic reticulum membrane] + 3-oxoicosanoyl-CoA [endoplasmic reticulum membrane] + NADPH [endoplasmic reticulum membrane] + 2.3641e-06 prot_P38286 [cytoplasm] -> NADP(+) [endoplasmic reticulum membrane] + 3-hydroxyicosanoyl-CoA [endoplasmic reticulum membrane]
   Genes: IFA38

25. B-hydroxyacyl-CoA dehydratase (trans-icos-2-enoyl-CoA) (No1) (r_2171No1)
   3-hydroxyicosanoyl-CoA [endoplasmic reticulum membrane] + 2.9551e-10 prot_P40857 [cytoplasm] -> H2O [endoplasmic reticulum membrane] + trans-icos-2-enoyl-CoA [endoplasmic reticulum membrane]
   Genes: PHS1

26. trans-2-enoyl-CoA reductase (n-C20:0CoA) (No1) (r_2178No1)
   H+ [endoplasmic reticulum membrane] + NADPH [endoplasmic reticulum membrane] + trans-icos-2-enoyl-CoA [endoplasmic reticulum membrane] + 0.0064599 prot_Q99190 [cytoplasm] -> icosanoyl-CoA [endoplasmic reticulum membrane] + NADP(+) [endoplasmic reticulum membrane]
   Genes: TSC13

27. elongase II or III (3-oxodocosanoyl-CoA) (arm) (arm_r_2158)
   malonyl-CoA + H+ + icosanoyl-CoA -> pmet_r_2158  (endoplasmic reticulum membrane)
   Genes: ELO2 or ELO3

28. elongase II or III (3-oxodocosanoyl-CoA) (No1) (r_2158No1)
   0.00010288 prot_P25358 [cytoplasm] + pmet_r_2158 [endoplasmic reticulum membrane] -> CO2 [endoplasmic reticulum membrane] + CoA [endoplasmic reticulum membrane] + 3-oxodocosanoyl-CoA [endoplasmic reticulum membrane]
   Genes: ELO2

29. B-ketoacyl-CoA reductase (3-hydroxydocosanoyl-CoA) (No1) (r_2165No1)
   H+ [endoplasmic reticulum membrane] + 3-oxodocosanoyl-CoA [endoplasmic reticulum membrane] + NADPH [endoplasmic reticulum membrane] + 2.3641e-06 prot_P38286 [cytoplasm] -> NADP(+) [endoplasmic reticulum membrane] + 3-hydroxydocosanoyl-CoA [endoplasmic reticulum membrane]
   Genes: IFA38

30. B-hydroxyacyl-CoA dehydratase (trans-docos-2-enoyl-CoA) (No1) (r_2172No1)
   3-hydroxydocosanoyl-CoA [endoplasmic reticulum membrane] + 2.9551e-10 prot_P40857 [cytoplasm] -> H2O [endoplasmic reticulum membrane] + trans-docos-2-enoyl-CoA [endoplasmic reticulum membrane]
   Genes: PHS1

31. trans-2-enoyl-CoA reductase (n-C22:0CoA) (No1) (r_2179No1)
   H+ [endoplasmic reticulum membrane] + NADPH [endoplasmic reticulum membrane] + trans-docos-2-enoyl-CoA [endoplasmic reticulum membrane] + 0.0064599 prot_Q99190 [cytoplasm] -> docosanoyl-CoA [endoplasmic reticulum membrane] + NADP(+) [endoplasmic reticulum membrane]
   Genes: TSC13

32. elongase II or III (3-oxotetracosanoyl-CoA) (arm) (arm_r_2159)
   malonyl-CoA + H+ + docosanoyl-CoA -> pmet_r_2159  (endoplasmic reticulum membrane)
   Genes: ELO2 or ELO3

33. elongase II or III (3-oxotetracosanoyl-CoA) (No1) (r_2159No1)
   0.00010288 prot_P25358 [cytoplasm] + pmet_r_2159 [endoplasmic reticulum membrane] -> CO2 [endoplasmic reticulum membrane] + CoA [endoplasmic reticulum membrane] + 3-oxotetracosanoyl-CoA [endoplasmic reticulum membrane]
   Genes: ELO2

34. B-ketoacyl-CoA reductase (3-hydroxytetracosanoyl-CoA) (No1) (r_2166No1)
   H+ [endoplasmic reticulum membrane] + 3-oxotetracosanoyl-CoA [endoplasmic reticulum membrane] + NADPH [endoplasmic reticulum membrane] + 2.3641e-06 prot_P38286 [cytoplasm] -> NADP(+) [endoplasmic reticulum membrane] + 3-hydroxytetracosanoyl-CoA [endoplasmic reticulum membrane]
   Genes: IFA38

35. B-hydroxyacyl-CoA dehydratase (trans-tetracos-2-enoyl-CoA) (No1) (r_2173No1)
   3-hydroxytetracosanoyl-CoA [endoplasmic reticulum membrane] + 2.9551e-10 prot_P40857 [cytoplasm] -> H2O [endoplasmic reticulum membrane] + trans-tetracos-2-enoyl-CoA [endoplasmic reticulum membrane]
   Genes: PHS1

36. trans-2-enoyl-CoA reductase (n-C24:0CoA) (No1) (r_2180No1)
   H+ [endoplasmic reticulum membrane] + NADPH [endoplasmic reticulum membrane] + trans-tetracos-2-enoyl-CoA [endoplasmic reticulum membrane] + 0.0064599 prot_Q99190 [cytoplasm] -> tetracosanoyl-CoA [endoplasmic reticulum membrane] + NADP(+) [endoplasmic reticulum membrane]
   Genes: TSC13

37. elongase III (3-oxohexacosanoyl-CoA) (No1) (r_2160No1)
   malonyl-CoA [endoplasmic reticulum membrane] + H+ [endoplasmic reticulum membrane] + tetracosanoyl-CoA [endoplasmic reticulum membrane] + 0.00010288 prot_P40319 [cytoplasm] -> CO2 [endoplasmic reticulum membrane] + CoA [endoplasmic reticulum membrane] + 3-oxohexacosanoyl-CoA [endoplasmic reticulum membrane]
   Genes: ELO3

38. B-ketoacyl-CoA reductase ((S)-3-hydroxyhexacosanoyl-CoA) (No1) (r_2167No1)
   H+ [endoplasmic reticulum membrane] + 3-oxohexacosanoyl-CoA [endoplasmic reticulum membrane] + NADPH [endoplasmic reticulum membrane] + 2.3641e-06 prot_P38286 [cytoplasm] -> NADP(+) [endoplasmic reticulum membrane] + (S)-3-hydroxyhexacosanoyl-CoA [endoplasmic reticulum membrane]
   Genes: IFA38

39. B-hydroxyacyl-CoA dehydratase (trans-hexacos-2-enoyl-CoA) (No1) (r_2174No1)
   (S)-3-hydroxyhexacosanoyl-CoA [endoplasmic reticulum membrane] + 2.9551e-10 prot_P40857 [cytoplasm] -> H2O [endoplasmic reticulum membrane] + trans-hexacos-2-enoyl-CoA [endoplasmic reticulum membrane]
   Genes: PHS1

40. trans-2-enoyl-CoA reductase (n-C26:0CoA) (No1) (r_2181No1)
   H+ [endoplasmic reticulum membrane] + NADPH [endoplasmic reticulum membrane] + trans-hexacos-2-enoyl-CoA [endoplasmic reticulum membrane] + 0.0064599 prot_Q99190 [cytoplasm] -> NADP(+) [endoplasmic reticulum membrane] + hexacosanoyl-CoA [endoplasmic reticulum membrane]
   Genes: TSC13

41. B-hydroxyacyl-CoA dehydratase (trans-hexacos-2-enoyl-CoA) (reversible) (No1) (r_2174_REVNo1)
   H2O [endoplasmic reticulum membrane] + trans-hexacos-2-enoyl-CoA [endoplasmic reticulum membrane] + 2.9551e-10 prot_P40857 [cytoplasm] -> (S)-3-hydroxyhexacosanoyl-CoA [endoplasmic reticulum membrane]
   Genes: PHS1

42. B-hydroxyacyl-CoA dehydratase (trans-tetracos-2-enoyl-CoA) (reversible) (No1) (r_2173_REVNo1)
   H2O [endoplasmic reticulum membrane] + trans-tetracos-2-enoyl-CoA [endoplasmic reticulum membrane] + 2.9551e-10 prot_P40857 [cytoplasm] -> 3-hydroxytetracosanoyl-CoA [endoplasmic reticulum membrane]
   Genes: PHS1

43. elongase II or III (3-oxotetracosanoyl-CoA) (No2) (r_2159No2)
   0.00010288 prot_P40319 [cytoplasm] + pmet_r_2159 [endoplasmic reticulum membrane] -> CO2 [endoplasmic reticulum membrane] + CoA [endoplasmic reticulum membrane] + 3-oxotetracosanoyl-CoA [endoplasmic reticulum membrane]
   Genes: ELO3

44. B-hydroxyacyl-CoA dehydratase (trans-docos-2-enoyl-CoA) (reversible) (No1) (r_2172_REVNo1)
   H2O [endoplasmic reticulum membrane] + trans-docos-2-enoyl-CoA [endoplasmic reticulum membrane] + 2.9551e-10 prot_P40857 [cytoplasm] -> 3-hydroxydocosanoyl-CoA [endoplasmic reticulum membrane]
   Genes: PHS1

45. elongase II or III (3-oxodocosanoyl-CoA) (No2) (r_2158No2)
   0.00010288 prot_P40319 [cytoplasm] + pmet_r_2158 [endoplasmic reticulum membrane] -> CO2 [endoplasmic reticulum membrane] + CoA [endoplasmic reticulum membrane] + 3-oxodocosanoyl-CoA [endoplasmic reticulum membrane]
   Genes: ELO3

46. B-hydroxyacyl-CoA dehydratase (trans-icos-2-enoyl-CoA) (reversible) (No1) (r_2171_REVNo1)
   H2O [endoplasmic reticulum membrane] + trans-icos-2-enoyl-CoA [endoplasmic reticulum membrane] + 2.9551e-10 prot_P40857 [cytoplasm] -> 3-hydroxyicosanoyl-CoA [endoplasmic reticulum membrane]
   Genes: PHS1

47. elongase II or III (3-oxoicosanoyl-CoA) (No2) (r_2157No2)
   pmet_r_2157 [endoplasmic reticulum membrane] + 0.00010288 prot_P40319 [cytoplasm] -> CO2 [endoplasmic reticulum membrane] + CoA [endoplasmic reticulum membrane] + 3-oxoicosanoyl-CoA [endoplasmic reticulum membrane]
   Genes: ELO3

48. B-hydroxyacyl-CoA dehydratase (trans-octadec-2-enoyl-CoA) (reversible) (No1) (r_2170_REVNo1)
   H2O [endoplasmic reticulum membrane] + trans-octadec-2-enoyl-CoA [endoplasmic reticulum membrane] + 2.9551e-10 prot_P40857 [cytoplasm] -> 3-hydroxyoctadecanoyl-CoA [endoplasmic reticulum membrane]
   Genes: PHS1

49. B-hydroxyacyl-CoA dehydratase (trans-hexadec-2-enoyl-CoA) (reversible) (No1) (r_2169_REVNo1)
   H2O [endoplasmic reticulum membrane] + trans-hexadec-2-enoyl-CoA [endoplasmic reticulum membrane] + 2.9551e-10 prot_P40857 [cytoplasm] -> (S)-3-hydroxypalmitoyl-CoA [endoplasmic reticulum membrane]
   Genes: PHS1

50. B-hydroxyacyl-CoA dehydratase (trans-tetradec-2-enoyl-CoA) (reversible) (No1) (r_2168_REVNo1)
   H2O [endoplasmic reticulum membrane] + trans-tetradec-2-enoyl-CoA [endoplasmic reticulum membrane] + 2.9551e-10 prot_P40857 [cytoplasm] -> (S)-3-hydroxytetradecanoyl-CoA [endoplasmic reticulum membrane]
   Genes: PHS1

51. peroxisomal acyl-CoA thioesterase (4:0) (No1) (r_2232No1)
   H2O [peroxisome] + butanoyl-CoA [peroxisome] + 3.1214e-06 prot_P41903 [cytoplasm] -> CoA [peroxisome] + H+ [peroxisome] + butyrate [peroxisome]
   Genes: TES1

52. peroxisomal acyl-CoA thioesterase (6:0) (No1) (r_2233No1)
   H2O [peroxisome] + hexanoyl-CoA [peroxisome] + 0.023148 prot_P41903 [cytoplasm] -> CoA [peroxisome] + H+ [peroxisome] + hexanoate [peroxisome]
   Genes: TES1

53. peroxisomal acyl-CoA thioesterase (16:1) (No1) (r_2234No1)
   H2O [peroxisome] + palmitoleoyl-CoA(4-) [peroxisome] + 3.1214e-06 prot_P41903 [cytoplasm] -> CoA [peroxisome] + H+ [peroxisome] + palmitoleate [peroxisome]
   Genes: TES1

54. peroxisomal acyl-CoA thioesterase (18:1) (No1) (r_2235No1)
   H2O [peroxisome] + oleoyl-CoA [peroxisome] + 3.1214e-06 prot_P41903 [cytoplasm] -> CoA [peroxisome] + H+ [peroxisome] + oleate [peroxisome]
   Genes: TES1

Genes: TES1, ETR1, ELO1, ELO2, ELO3, IFA38, PHS1, TSC13